Transport [ce, erm] in Saccharomyces cerevisiae S288C
Subsystem of Model Exported from COBRA Toolbox (hongzhonglu/yeast_GEM_multi_omics_analysis), a genome-scale metabolic model of Saccharomyces cerevisiae S288C. It holds 60 reactions and 2 genes.

1. 1-phosphatidyl-1D-myo-inositol (1-16:0, 2-16:1) transport, ER membrane-cell envelope
   1-phosphatidyl-1D-myo-inositol (1-16:0, 2-16:1) (s_3118) <-> 1-phosphatidyl-1D-myo-inositol (1-16:0, 2-16:1) (s_3323)  (cytoplasm)

2. 1-phosphatidyl-1D-myo-inositol (1-16:1, 2-16:1) transport, ER membrane-cell envelope
   1-phosphatidyl-1D-myo-inositol (1-16:1, 2-16:1) (s_3119) <-> 1-phosphatidyl-1D-myo-inositol (1-16:1, 2-16:1) (s_3326)  (cytoplasm)

3. 1-phosphatidyl-1D-myo-inositol (1-18:0, 2-16:1) transport, ER membrane-cell envelope
   1-phosphatidyl-1D-myo-inositol (1-18:0, 2-16:1) (s_3120) <-> 1-phosphatidyl-1D-myo-inositol (1-18:0, 2-16:1) (s_3328)  (cytoplasm)

4. 1-phosphatidyl-1D-myo-inositol (1-18:1, 2-16:1) transport, ER membrane-cell envelope
   1-phosphatidyl-1D-myo-inositol (1-18:1, 2-16:1) (s_3121) <-> 1-phosphatidyl-1D-myo-inositol (1-18:1, 2-16:1) (s_3330)  (cytoplasm)

5. 1-phosphatidyl-1D-myo-inositol (1-16:0, 2-18:1) transport, ER membrane-cell envelope
   1-phosphatidyl-1D-myo-inositol (1-16:0, 2-18:1) (s_3122) <-> 1-phosphatidyl-1D-myo-inositol (1-16:0, 2-18:1) (s_3332)  (cytoplasm)

6. 1-phosphatidyl-1D-myo-inositol (1-16:1, 2-18:1) transport, ER membrane-cell envelope
   1-phosphatidyl-1D-myo-inositol (1-16:1, 2-18:1) (s_3123) <-> 1-phosphatidyl-1D-myo-inositol (1-16:1, 2-18:1) (s_3334)  (cytoplasm)

7. 1-phosphatidyl-1D-myo-inositol (1-18:0, 2-18:1) transport, ER membrane-cell envelope
   1-phosphatidyl-1D-myo-inositol (1-18:0, 2-18:1) (s_3124) <-> 1-phosphatidyl-1D-myo-inositol (1-18:0, 2-18:1) (s_3336)  (cytoplasm)

8. 1-phosphatidyl-1D-myo-inositol (1-18:1, 2-18:1) transport, ER membrane-cell envelope
   1-phosphatidyl-1D-myo-inositol (1-18:1, 2-18:1) (s_3125) <-> 1-phosphatidyl-1D-myo-inositol (1-18:1, 2-18:1) (s_3338)  (cytoplasm)

9. phosphatidylcholine (1-16:0, 2-16:1) transport, ER membrane-cell envelope
   phosphatidylcholine (1-16:0, 2-16:1) (s_3207) <-> phosphatidylcholine (1-16:0, 2-16:1) (s_3448)  (cytoplasm)

10. phosphatidylcholine (1-16:1, 2-16:1) transport, ER membrane-cell envelope
   phosphatidylcholine (1-16:1, 2-16:1) (s_3208) <-> phosphatidylcholine (1-16:1, 2-16:1) (s_3452)  (cytoplasm)

11. phosphatidylcholine (1-18:0, 2-16:1) transport, ER membrane-cell envelope
   phosphatidylcholine (1-18:0, 2-16:1) (s_3209) <-> phosphatidylcholine (1-18:0, 2-16:1) (s_3454)  (cytoplasm)

12. phosphatidylcholine (1-18:1, 2-16:1) transport, ER membrane-cell envelope
   phosphatidylcholine (1-18:1, 2-16:1) (s_3210) <-> phosphatidylcholine (1-18:1, 2-16:1) (s_3456)  (cytoplasm)

13. phosphatidylcholine (1-16:0, 2-18:1) transport, ER membrane-cell envelope
   phosphatidylcholine (1-16:0, 2-18:1) (s_3211) <-> phosphatidylcholine (1-16:0, 2-18:1) (s_3458)  (cytoplasm)

14. phosphatidylcholine (1-16:1, 2-18:1) transport, ER membrane-cell envelope
   phosphatidylcholine (1-16:1, 2-18:1) (s_3212) <-> phosphatidylcholine (1-16:1, 2-18:1) (s_3460)  (cytoplasm)

15. phosphatidylcholine (1-18:0, 2-18:1) transport, ER membrane-cell envelope
   phosphatidylcholine (1-18:0, 2-18:1) (s_3213) <-> phosphatidylcholine (1-18:0, 2-18:1) (s_3461)  (cytoplasm)

16. phosphatidylcholine (1-18:1, 2-18:1) transport, ER membrane-cell envelope
   phosphatidylcholine (1-18:1, 2-18:1) (s_3214) <-> phosphatidylcholine (1-18:1, 2-18:1) (s_3462)  (cytoplasm)

17. phosphatidylethanolamine (1-16:0, 2-16:1) transport, ER membrane-cell envelope
   phosphatidylethanolamine (1-16:0, 2-16:1) (s_3181) <-> phosphatidylethanolamine (1-16:0, 2-16:1) (s_3465)  (cytoplasm)
   Genes: DRS2 [YAL026C]

18. phosphatidylethanolamine (1-16:1, 2-16:1) transport, ER membrane-cell envelope
   phosphatidylethanolamine (1-16:1, 2-16:1) (s_3185) <-> phosphatidylethanolamine (1-16:1, 2-16:1) (s_3467)  (cytoplasm)
   Genes: DRS2 [YAL026C]

19. phosphatidylethanolamine (1-18:0, 2-16:1) transport, ER membrane-cell envelope
   phosphatidylethanolamine (1-18:0, 2-16:1) (s_3187) <-> phosphatidylethanolamine (1-18:0, 2-16:1) (s_3469)  (cytoplasm)
   Genes: DRS2 [YAL026C]

20. phosphatidylethanolamine (1-18:1, 2-16:1) transport, ER membrane-cell envelope
   phosphatidylethanolamine (1-18:1, 2-16:1) (s_3189) <-> phosphatidylethanolamine (1-18:1, 2-16:1) (s_3471)  (cytoplasm)
   Genes: DRS2 [YAL026C]

21. phosphatidylethanolamine (1-16:0, 2-18:1) transport, ER membrane-cell envelope
   phosphatidylethanolamine (1-16:0, 2-18:1) (s_3191) <-> phosphatidylethanolamine (1-16:0, 2-18:1) (s_3473)  (cytoplasm)
   Genes: DRS2 [YAL026C]

22. phosphatidylethanolamine (1-16:1, 2-18:1) transport, ER membrane-cell envelope
   phosphatidylethanolamine (1-16:1, 2-18:1) (s_3193) <-> phosphatidylethanolamine (1-16:1, 2-18:1) (s_3474)  (cytoplasm)
   Genes: DRS2 [YAL026C]

23. phosphatidylethanolamine (1-18:0, 2-18:1) transport, ER membrane-cell envelope
   phosphatidylethanolamine (1-18:0, 2-18:1) (s_3195) <-> phosphatidylethanolamine (1-18:0, 2-18:1) (s_3475)  (cytoplasm)
   Genes: DRS2 [YAL026C]

24. phosphatidylethanolamine (1-18:1, 2-18:1) transport, ER membrane-cell envelope
   phosphatidylethanolamine (1-18:1, 2-18:1) (s_3197) <-> phosphatidylethanolamine (1-18:1, 2-18:1) (s_3476)  (cytoplasm)
   Genes: DRS2 [YAL026C]

25. phosphatidyl-L-serine (1-16:0, 2-16:1) transport, ER membrane-cell envelope
   phosphatidyl-L-serine (1-16:0, 2-16:1) (s_3109) <-> phosphatidyl-L-serine (1-16:0, 2-16:1) (s_3478)  (cytoplasm)
   Genes: NEO1 [YIL048W]

26. phosphatidyl-L-serine (1-16:1, 2-16:1) transport, ER membrane-cell envelope
   phosphatidyl-L-serine (1-16:1, 2-16:1) (s_3110) <-> phosphatidyl-L-serine (1-16:1, 2-16:1) (s_3480)  (cytoplasm)
   Genes: NEO1 [YIL048W]

27. phosphatidyl-L-serine (1-18:0, 2-16:1) transport, ER membrane-cell envelope
   phosphatidyl-L-serine (1-18:0, 2-16:1) (s_3111) <-> phosphatidyl-L-serine (1-18:0, 2-16:1) (s_3482)  (cytoplasm)
   Genes: NEO1 [YIL048W]

28. phosphatidyl-L-serine (1-18:1, 2-16:1) transport, ER membrane-cell envelope
   phosphatidyl-L-serine (1-18:1, 2-16:1) (s_3112) <-> phosphatidyl-L-serine (1-18:1, 2-16:1) (s_3484)  (cytoplasm)
   Genes: NEO1 [YIL048W]

29. phosphatidyl-L-serine (1-16:0, 2-18:1) transport, ER membrane-cell envelope
   phosphatidyl-L-serine (1-16:0, 2-18:1) (s_3113) <-> phosphatidyl-L-serine (1-16:0, 2-18:1) (s_3486)  (cytoplasm)
   Genes: NEO1 [YIL048W]

30. phosphatidyl-L-serine (1-16:1, 2-18:1) transport, ER membrane-cell envelope
   phosphatidyl-L-serine (1-16:1, 2-18:1) (s_3114) <-> phosphatidyl-L-serine (1-16:1, 2-18:1) (s_3487)  (cytoplasm)
   Genes: NEO1 [YIL048W]

31. phosphatidyl-L-serine (1-18:0, 2-18:1) transport, ER membrane-cell envelope
   phosphatidyl-L-serine (1-18:0, 2-18:1) (s_3115) <-> phosphatidyl-L-serine (1-18:0, 2-18:1) (s_3488)  (cytoplasm)
   Genes: NEO1 [YIL048W]

32. phosphatidyl-L-serine (1-18:1, 2-18:1) transport, ER membrane-cell envelope
   phosphatidyl-L-serine (1-18:1, 2-18:1) (s_3116) <-> phosphatidyl-L-serine (1-18:1, 2-18:1) (s_3489)  (cytoplasm)
   Genes: NEO1 [YIL048W]

33. lignoceric acid transport, cell envelope-ER membrane
   lignoceric acid (s_2864) <-> lignoceric acid (s_2869)  (cytoplasm)

34. cerotic acid transport, cell envelope-ER membrane
   cerotic acid (s_2866) <-> cerotic acid (s_2870)  (cytoplasm)

35. phosphatidate (1-16:0, 2-16:1) transport, cell envelope-ER membrane
   phosphatidate (1-16:0, 2-16:1) (s_3527) <-> phosphatidate (1-16:0, 2-16:1) (s_2954)  (cytoplasm)

36. phosphatidate (1-16:1, 2-16:1) transport, cell envelope-ER membrane
   phosphatidate (1-16:1, 2-16:1) (s_3528) <-> phosphatidate (1-16:1, 2-16:1) (s_2956)  (cytoplasm)

37. phosphatidate (1-18:0, 2-16:1) transport, cell envelope-ER membrane
   phosphatidate (1-18:0, 2-16:1) (s_3529) <-> phosphatidate (1-18:0, 2-16:1) (s_2958)  (cytoplasm)

38. phosphatidate (1-18:1, 2-16:1) transport, cell envelope-ER membrane
   phosphatidate (1-18:1, 2-16:1) (s_3530) <-> phosphatidate (1-18:1, 2-16:1) (s_2960)  (cytoplasm)

39. phosphatidate (1-16:0, 2-18:1) transport, cell envelope-ER membrane
   phosphatidate (1-16:0, 2-18:1) (s_3531) <-> phosphatidate (1-16:0, 2-18:1) (s_2955)  (cytoplasm)

40. phosphatidate (1-16:1, 2-18:1) transport, cell envelope-ER membrane
   phosphatidate (1-16:1, 2-18:1) (s_3532) <-> phosphatidate (1-16:1, 2-18:1) (s_2957)  (cytoplasm)

41. phosphatidate (1-18:0, 2-18:1) transport, cell envelope-ER membrane
   phosphatidate (1-18:0, 2-18:1) (s_3533) <-> phosphatidate (1-18:0, 2-18:1) (s_2959)  (cytoplasm)

42. phosphatidate (1-18:1, 2-18:1) transport, cell envelope-ER membrane
   phosphatidate (1-18:1, 2-18:1) (s_3534) <-> phosphatidate (1-18:1, 2-18:1) (s_2961)  (cytoplasm)

43. 1-phosphatidyl-1D-myo-inositol 4-phosphate (1-16:0, 2-16:1) transport, cell envelope-ER membrane
   1-phosphatidyl-1D-myo-inositol 4-phosphate (1-16:0, 2-16:1) (s_3325) <-> 1-phosphatidyl-1D-myo-inositol 4-phosphate (1-16:0, 2-16:1) (s_3584)  (cytoplasm)

44. 1-phosphatidyl-1D-myo-inositol 4-phosphate (1-16:1, 2-16:1) transport, cell envelope-ER membrane
   1-phosphatidyl-1D-myo-inositol 4-phosphate (1-16:1, 2-16:1) (s_3327) <-> 1-phosphatidyl-1D-myo-inositol 4-phosphate (1-16:1, 2-16:1) (s_3585)  (cytoplasm)

45. 1-phosphatidyl-1D-myo-inositol 4-phosphate (1-18:0, 2-16:1) transport, cell envelope-ER membrane
   1-phosphatidyl-1D-myo-inositol 4-phosphate (1-18:0, 2-16:1) (s_3329) <-> 1-phosphatidyl-1D-myo-inositol 4-phosphate (1-18:0, 2-16:1) (s_3586)  (cytoplasm)

46. 1-phosphatidyl-1D-myo-inositol 4-phosphate (1-18:1, 2-16:1) transport, cell envelope-ER membrane
   1-phosphatidyl-1D-myo-inositol 4-phosphate (1-18:1, 2-16:1) (s_3331) <-> 1-phosphatidyl-1D-myo-inositol 4-phosphate (1-18:1, 2-16:1) (s_3587)  (cytoplasm)

47. 1-phosphatidyl-1D-myo-inositol 4-phosphate (1-16:0, 2-18:1) transport, cell envelope-ER membrane
   1-phosphatidyl-1D-myo-inositol 4-phosphate (1-16:0, 2-18:1) (s_3333) <-> 1-phosphatidyl-1D-myo-inositol 4-phosphate (1-16:0, 2-18:1) (s_3588)  (cytoplasm)

48. 1-phosphatidyl-1D-myo-inositol 4-phosphate (1-16:1, 2-18:1) transport, cell envelope-ER membrane
   1-phosphatidyl-1D-myo-inositol 4-phosphate (1-16:1, 2-18:1) (s_3335) <-> 1-phosphatidyl-1D-myo-inositol 4-phosphate (1-16:1, 2-18:1) (s_3589)  (cytoplasm)

49. 1-phosphatidyl-1D-myo-inositol 4-phosphate (1-18:0, 2-18:1) transport, cell envelope-ER membrane
   1-phosphatidyl-1D-myo-inositol 4-phosphate (1-18:0, 2-18:1) (s_3337) <-> 1-phosphatidyl-1D-myo-inositol 4-phosphate (1-18:0, 2-18:1) (s_3590)  (cytoplasm)

50. 1-phosphatidyl-1D-myo-inositol 4-phosphate (1-18:1, 2-18:1) transport, cell envelope-ER membrane
   1-phosphatidyl-1D-myo-inositol 4-phosphate (1-18:1, 2-18:1) (s_3339) <-> 1-phosphatidyl-1D-myo-inositol 4-phosphate (1-18:1, 2-18:1) (s_3591)  (cytoplasm)

51. 1-phosphatidyl-1D-myo-inositol 4,5-bisphosphate (1-16:0, 2-16:1) transport, cell envelope-ER membrane
   1-phosphatidyl-1D-myo-inositol 4,5-bisphosphate (1-16:0, 2-16:1) (s_3408) <-> 1-phosphatidyl-1D-myo-inositol 4,5-bisphosphate (1-16:0, 2-16:1) (s_3608)  (cytoplasm)

52. 1-phosphatidyl-1D-myo-inositol 4,5-bisphosphate (1-16:1, 2-16:1) transport, cell envelope-ER membrane
   1-phosphatidyl-1D-myo-inositol 4,5-bisphosphate (1-16:1, 2-16:1) (s_3409) <-> 1-phosphatidyl-1D-myo-inositol 4,5-bisphosphate (1-16:1, 2-16:1) (s_3609)  (cytoplasm)

53. 1-phosphatidyl-1D-myo-inositol 4,5-bisphosphate (1-18:0, 2-16:1) transport, cell envelope-ER membrane
   1-phosphatidyl-1D-myo-inositol 4,5-bisphosphate (1-18:0, 2-16:1) (s_3410) <-> 1-phosphatidyl-1D-myo-inositol 4,5-bisphosphate (1-18:0, 2-16:1) (s_3610)  (cytoplasm)

54. 1-phosphatidyl-1D-myo-inositol 4,5-bisphosphate (1-18:1, 2-16:1) transport, cell envelope-ER membrane
   1-phosphatidyl-1D-myo-inositol 4,5-bisphosphate (1-18:1, 2-16:1) (s_3411) <-> 1-phosphatidyl-1D-myo-inositol 4,5-bisphosphate (1-18:1, 2-16:1) (s_3611)  (cytoplasm)

55. 1-phosphatidyl-1D-myo-inositol 4,5-bisphosphate (1-16:0, 2-18:1) transport, cell envelope-ER membrane
   1-phosphatidyl-1D-myo-inositol 4,5-bisphosphate (1-16:0, 2-18:1) (s_3412) <-> 1-phosphatidyl-1D-myo-inositol 4,5-bisphosphate (1-16:0, 2-18:1) (s_3612)  (cytoplasm)

56. 1-phosphatidyl-1D-myo-inositol 4,5-bisphosphate (1-16:1, 2-18:1) transport, cell envelope-ER membrane
   1-phosphatidyl-1D-myo-inositol 4,5-bisphosphate (1-16:1, 2-18:1) (s_3413) <-> 1-phosphatidyl-1D-myo-inositol 4,5-bisphosphate (1-16:1, 2-18:1) (s_3613)  (cytoplasm)

57. 1-phosphatidyl-1D-myo-inositol 4,5-bisphosphate (1-18:0, 2-18:1) transport, cell envelope-ER membrane
   1-phosphatidyl-1D-myo-inositol 4,5-bisphosphate (1-18:0, 2-18:1) (s_3414) <-> 1-phosphatidyl-1D-myo-inositol 4,5-bisphosphate (1-18:0, 2-18:1) (s_3614)  (cytoplasm)

58. 1-phosphatidyl-1D-myo-inositol 4,5-bisphosphate (1-18:1, 2-18:1) transport, cell envelope-ER membrane
   1-phosphatidyl-1D-myo-inositol 4,5-bisphosphate (1-18:1, 2-18:1) (s_3415) <-> 1-phosphatidyl-1D-myo-inositol 4,5-bisphosphate (1-18:1, 2-18:1) (s_3615)  (cytoplasm)

59. zymosteryl palmitoleate transport, ER membrane-cell envelope
   zymosteryl palmitoleate (s_3446) <-> zymosteryl palmitoleate (s_3669)  (cytoplasm)

60. zymosteryl oleate transport, ER membrane-cell envelope
   zymosteryl oleate (s_3445) <-> zymosteryl oleate (s_3670)  (cytoplasm)